Pathway: Biosynthesis of cofactors - Candidatus Saccharibacteria bacterium RAAC3_TM7_1
KEGG pathway sbe01240
Organism: Candidatus Saccharibacteria bacterium RAAC3_TM7_1 (Prokaryotes > Bacteria > Bacteria incertae sedis > unclassified Saccharibacteria)
The steps and any description are KEGG's general ones. This genome's genes are matched to them by orthology.
Class: Pathway map

## Pyrimidine ribonucleotide biosynthesis, UMP => UDP/UTP,CDP/CTP (module M00052, partly present)
1) UMP <=> UDP. Reaction R00158. No gene is listed for this step.
2) UDP <=> UTP. ATP + UDP <=> ADP + UTP (R00156, EC 2.7.4.6). Catalysed by nucleoside-diphosphate kinase: RAAC3_TM7C01G0466.
3) UTP => CTP. ATP + UTP + Ammonia <=> ADP + Orthophosphate + CTP (R00571, EC 6.3.4.2). Catalysed by CTP synthase: RAAC3_TM7C01G0378. Alternatively: ATP + UTP + L-Glutamine + H2O <=> ADP + Orthophosphate + CTP + L-Glutamate (R00573, EC 6.3.4.2). Catalysed by CTP synthase: RAAC3_TM7C01G0378.
4) CTP <=> CDP. ATP + CDP <=> ADP + CTP (R00570, EC 2.7.4.6). Catalysed by nucleoside-diphosphate kinase: RAAC3_TM7C01G0466.

## C1-unit interconversion, prokaryotes (module M00140, partly present)
1) Tetrahydrofolate => 5,10-Methylenetetrahydrofolate. 5,10-Methylenetetrahydrofolate + Glycine + H2O <=> Tetrahydrofolate + L-Serine (R00945, EC 2.1.2.1). Catalysed by glycine hydroxymethyltransferase: RAAC3_TM7C01G0115.
2) 5,10-Methylenetetrahydrofolate <=> 5,10-Methenyltetrahydrofolate. 5,10-Methylenetetrahydrofolate + NADP+ <=> 5,10-Methenyltetrahydrofolate + NADPH (R01220, EC 1.5.1.5). Catalysed by methylenetetrahydrofolate dehydrogenase (NADP+) / methenyltetrahydrofolate cyclohydrolase: RAAC3_TM7C01G0100.
3) 5,10-Methenyltetrahydrofolate <=> 10-Formyltetrahydrofolate. 5,10-Methenyltetrahydrofolate + H2O <=> 10-Formyltetrahydrofolate + H+ (R01655, EC 3.5.4.9). Catalysed by methylenetetrahydrofolate dehydrogenase (NADP+) / methenyltetrahydrofolate cyclohydrolase: RAAC3_TM7C01G0100.
4) 10-Formyltetrahydrofolate => Tetrahydrofolate. Reaction R00943. No gene is listed for this step.

## Adenine ribonucleotide biosynthesis, IMP => ADP,ATP (module M00049, partly present)
1) IMP => N6-(1,2-Dicarboxyethyl)-AMP. Reaction R01135. No gene is listed for this step.
2) N6-(1,2-Dicarboxyethyl)-AMP => AMP. Reaction R01083. No gene is listed for this step.
3) AMP => ADP. ATP + AMP <=> 2 ADP (R00127, EC 2.7.4.3). Catalysed by adenylate kinase: RAAC3_TM7C01G0209, RAAC3_TM7C01G0525.
4) ADP => ATP. ATP + NDP <=> ADP + Nucleoside triphosphate (R00331, EC 2.7.4.6). Catalysed by nucleoside-diphosphate kinase: RAAC3_TM7C01G0466.

## Further reactions
  L-Glutamate => L-Glutamyl-tRNA(Glu). tRNA(Glu) + L-Glutamate + ATP <=> L-Glutamyl-tRNA(Glu) + Diphosphate + AMP (R05578, EC 6.1.1.24). Catalysed by nondiscriminating glutamyl-tRNA synthetase: RAAC3_TM7C01G0657.
  Nicotinate D-ribonucleotide => Deamino-NAD+. ATP + Nicotinate D-ribonucleotide <=> Diphosphate + Deamino-NAD+ (R03005, EC 2.7.7.18). Catalysed by nicotinate-nucleotide adenylyltransferase: RAAC3_TM7C01G0023.
  Dihydropteroate => Dihydrofolate. ATP + Dihydropteroate + L-Glutamate <=> ADP + Orthophosphate + Dihydrofolate (R02237, EC 6.3.2.12, 6.3.2.17). Catalysed by dihydrofolate synthase / folylpolyglutamate synthase: RAAC3_TM7C01G0102.
  Dihydrofolate <=> Tetrahydrofolate. Tetrahydrofolate + NAD+ <=> Dihydrofolate + NADH + H+ (R00936, EC 1.5.1.3). Catalysed by dihydrofolate reductase: RAAC3_TM7C01G0728.
  Dihydrofolate <=> Tetrahydrofolate. Tetrahydrofolate + NADP+ <=> Dihydrofolate + NADPH + H+ (R00939, EC 1.5.1.3). Catalysed by dihydrofolate reductase: RAAC3_TM7C01G0728.
  D-Glucose 1-phosphate => UDP-glucose. UTP + D-Glucose 1-phosphate <=> Diphosphate + UDP-glucose (R00289, EC 2.7.7.9). Catalysed by UTP--glucose-1-phosphate uridylyltransferase: RAAC3_TM7C01G0545, RAAC3_TM7C01G0850.
  UDP-glucose => UDP-glucuronate. UDP-glucose + H2O + 2 NAD+ <=> UDP-glucuronate + 2 NADH + 2 H+ (R00286, EC 1.1.1.22). Catalysed by UDPglucose 6-dehydrogenase: RAAC3_TM7C01G0286.
  (S)-Dihydroorotate => Orotate. (S)-Dihydroorotate + Quinone <=> Orotate + Hydroquinone (R01868, EC 1.3.5.2). Catalysed by dihydroorotate dehydrogenase: RAAC3_TM7C01G0700.
  Heme => Heme O. Heme + H2O + trans,trans-Farnesyl diphosphate <=> Heme O + Diphosphate (R07411, EC 2.5.1.141). Catalysed by heme o synthase: cyoE (RAAC3_TM7C01G0801).
  Dihydrofolate <=> Folate. Dihydrofolate + NAD+ <=> Folate + NADH + H+ (R02235, EC 1.5.1.3). Catalysed by dihydrofolate reductase: RAAC3_TM7C01G0728.
  Folate => Tetrahydrofolate. Tetrahydrofolate + 2 NAD+ <=> Folate + 2 NADH + 2 H+ (R00937, EC 1.5.1.3). Catalysed by dihydrofolate reductase: RAAC3_TM7C01G0728.
  Tetrahydrofolate <=> THF-L-glutamate. ATP + Tetrahydrofolate + L-Glutamate <=> ADP + Orthophosphate + THF-L-glutamate (R00942, EC 6.3.2.17). Catalysed by dihydrofolate synthase / folylpolyglutamate synthase: RAAC3_TM7C01G0102.
  Folate => Tetrahydrofolate. Tetrahydrofolate + 2 NADP+ <=> Folate + 2 NADPH + 2 H+ (R00940, EC 1.5.1.3). Catalysed by dihydrofolate reductase: RAAC3_TM7C01G0728.
  Dihydrofolate <=> Folate. Dihydrofolate + NADP+ <=> Folate + NADPH + H+ (R02236, EC 1.5.1.3). Catalysed by dihydrofolate reductase: RAAC3_TM7C01G0728.
  L-Methionine => S-Adenosyl-L-methionine. Orthophosphate + Diphosphate + S-Adenosyl-L-methionine <=> ATP + L-Methionine + H2O (R00177, EC 2.5.1.6). Catalysed by S-adenosylmethionine synthetase: RAAC3_TM7C01G0891.
  L-Cysteine => [Enzyme]-S-sulfanylcysteine. [Enzyme]-cysteine + L-Cysteine <=> [Enzyme]-S-sulfanylcysteine + L-Alanine (R07460, EC 2.8.1.7). Catalysed by cysteine desulfurase: RAAC3_TM7C01G0058.
  7,8-Dihydrobiopterin => Tetrahydrobiopterin. Tetrahydrobiopterin + NADP+ <=> 7,8-Dihydrobiopterin + NADPH + H+ (R11765, EC 1.5.1.3). Catalysed by dihydrofolate reductase: RAAC3_TM7C01G0728.
  THF-polyglutamate <=> THF-polyglutamate. ATP + THF-polyglutamate(n) + L-Glutamate <=> ADP + Orthophosphate + THF-polyglutamate(n+1) (R04241, EC 6.3.2.17). Catalysed by dihydrofolate synthase / folylpolyglutamate synthase: RAAC3_TM7C01G0102.
